Cardiolipin Biosynthesis CL(8:0/16:0/17:0/22:0) (PW236145)

Organism: Homo sapiens
Category: Metabolic

Description
Cardiolipin (CL) is an important component of the inner mitochondrial membrane where it constitutes about 20% of the total lipid composition. It is essential for the optimal function of numerous enzymes that are involved in mitochondrial energy metabolism (Wikipedia). Cardiolipin biosynthesis occurs mainly in the mitochondria, but there also exists an alternative synthesis route for CDP-diacylglycerol that takes place in the endoplasmic reticulum. This second route may supplement this pathway. All membrane-localized enzymes are coloured dark green in the image. First, dihydroxyacetone phosphate (or glycerone phosphate) from glycolysis is used by the cytosolic enzyme glycerol-3-phosphate dehydrogenase [NAD(+)] to synthesize sn-glycerol 3-phosphate. Second, the mitochondrial outer membrane enzyme glycerol-3-phosphate acyltransferase esterifies an acyl-group to the sn-1 position of sn-glycerol 3-phosphate to form 1-acyl-sn-glycerol 3-phosphate (lysophosphatidic acid or LPA). Third, the enzyme 1-acyl-sn-glycerol-3-phosphate acyltransferase converts LPA into phosphatidic acid (PA or 1,2-diacyl-sn-glycerol 3-phosphate) by esterifying an acyl-group to the sn-2 position of the glycerol backbone. PA is then transferred to the inner mitochondrial membrane to continue cardiolipin synthesis. Fourth, magnesium-dependent phosphatidate cytidylyltransferase catalyzes the conversion of PA into CDP-diacylglycerol. Fifth, CDP-diacylglycerol--glycerol-3-phosphate 3-phosphatidyltransferase synthesizes phosphatidylglycerophosphate (PGP). Sixth, phosphatidylglycerophosphatase and protein-tyrosine phosphatase dephosphorylates PGP to form phosphatidylglycerol (PG). Last, cardiolipin synthase catalyzes the synthesis of cardiolipin by transferring a phosphatidyl group from a second CDP-diacylglycerol to PG. It requires a divalent metal cation cofactor.

Reactions among these elements
1. Dihydroxyacetone phosphate + NADH => Glycerol 3-phosphate + NAD; enzyme: Glycerol-3-phosphate dehydrogenase [NAD(+)], cytoplasmic (GPD1)
2. Octanoyl-CoA + Glycerol 3-phosphate => Coenzyme A + LysoPA(8:0/0:0); enzyme: Glycerol-3-phosphate acyltransferase (GPAM)

Proteins
Glycerol-3-phosphate dehydrogenase [NAD(+)], cytoplasmic (GPD1, P21695); 1-Acyl-sn-glycerol-3-phosphate acyltransferase epsilon (AGPAT5, Q9NUQ2); Phosphatidate cytidylyltransferase 2 (CDS2, O95674); CDP-diacylglycerol--glycerol-3-phosphate 3-phosphatidyltransferase, mitochondrial (PGS1, Q32NB8); Phosphatidylglycerophosphatase and protein-tyrosine phosphatase 1 (PTPMT1, Q8WUK0); Cardiolipin synthase (CRLS1, Q9UJA2); Glycerol-3-phosphate acyltransferase

Genes in the diagram
GPAM

Metabolites
Coenzyme A; Cytidine monophosphate; Cytidine triphosphate; Dihydroxyacetone phosphate; Glycerol 3-phosphate; Hydrogen Ion; LysoPA(8:0/0:0); NAD; NADH; Octanoyl-CoA; PA(8:0/16:0); PG(16:0/16:0); Phosphate; Pyrophosphate; Water

References
PMID 16678169, PMID 21173190, PMID 22409430, PMID 16460752